Path2Models BMID000000140342: Carbon fixation pathways in prokaryotes
Organism: Corynebacterium resistens (strain DSM 45100 / JCM 12819 / GTC 2026)
25 reactions and 44 genes.
The model assigns no subsystems; reactions are grouped by the KEGG pathway of their KEGG reaction, so a group may be only a fragment of its pathway. Arrows are two-way because the pipeline did not curate directions.

- ADP + phosphate + succinyl-CoA(5-) ⇌ CoA + succinate(2-) + ATP in the intracellular. Succinate:CoA ligase (ADP-forming) (EC 6.2.1.4, 6.2.1.5), encoded by CRES_1784 or CRES_1785.
- H(+) + succinate(2-) + FAD ⇌ H(+) + FADH2 + fumarate(2-) in the intracellular. Succinate:(acceptor) oxidoreductase (EC 1.3.5.1, 1.3.99.1), encoded by CRES_1973 or CRES_1974 or CRES_1975.
- H2O + fumarate(2-) ⇌ (S)-malate in the intracellular. (S)-malate hydro-lyase (fumarate-forming) (EC 4.2.1.2), encoded by CRES_1590 or MetaCyc_GIVW_1624_MONOMER.
- H(+) + NADH(2-) + oxaloacetate ⇌ NAD(+) + (S)-malate in the intracellular. (S)-malate:NAD+ oxidoreductase (EC 1.1.1.299, 1.1.1.37, 1.1.1.38), encoded by CRES_0628 or MetaCyc_GIVW_649_MONOMER.
- succinyl-CoA(5-) + (S)-malate ⇌ (S)-malyl-CoA + succinate(2-) in the intracellular. succinyl-CoA:malate CoA-transferase (EC 2.8.3.-), encoded by CRES_1784 or CRES_1785.
- H(+) + NADH(2-) + acetoacetyl-CoA(4-) ⇌ (S)-3-hydroxybutanoyl-CoA(4-) + NAD(+) in the intracellular. (S)-3-Hydroxybutanoyl-CoA:NAD+ oxidoreductase (EC 1.1.1.157, 1.1.1.211, 1.1.1.35), encoded by CRES_0562 or CRES_0666.
- H2O + crotonoyl-CoA(4-) ⇌ (S)-3-hydroxybutanoyl-CoA(4-) in the intracellular. (S)-3-Hydroxybutanoyl-CoA hydro-lyase (EC 4.2.1.-, 4.2.1.116, 4.2.1.17, 4.2.1.55), encoded by CRES_0096 or CRES_0343 or CRES_0562 or MetaCyc_GIVW_1712_MONOMER.
- H(+) + NADH(2-) + (6R)-5,10-methylenetetrahydrofolate ⇌ 5-methyltetrahydrofolate(2-) + NAD(+) in the intracellular. 5-methyltetrahydrofolate:NAD+ oxidoreductase (EC 1.5.1.20), encoded by CRES_0780 or MetaCyc_GIVW_800_MONOMER.
- H2O + cis-aconitate(3-) ⇌ isocitrate(3-) in the intracellular. isocitrate hydro-lyase (cis-aconitate-forming) (EC 4.2.1.3), encoded by CRES_1051.
- CO(2) + 2-oxoglutarate + NADPH ⇌ NADP(+) + isocitrate(3-) in the intracellular. Isocitrate:NADP+ oxidoreductase (decarboxylating) (EC 1.1.1.42), encoded by CRES_1783.
- (6R)-5,10-methylenetetrahydrofolate + NADP(+) ⇌ (6R)-5,10-methenyltetrahydrofolate + NADPH in the intracellular. 5,10-methylenetetrahydrofolate:NADP+ oxidoreductase (EC 1.5.1.5), encoded by CRES_1789 or MetaCyc_GIVW_1825_MONOMER.
- H2O + (6R)-5,10-methenyltetrahydrofolate ⇌ H(+) + 10-formyltetrahydrofolate(2-) in the intracellular. 5,10-Methenyltetrahydrofolate 5-hydrolase (decyclizing) (EC 3.5.4.9, 6.3.4.3), encoded by CRES_1789 or MetaCyc_GIVW_1825_MONOMER.
- ATP + formate + (6S)-5,6,7,8-tetrahydrofolate ⇌ 10-formyltetrahydrofolate(2-) + ADP + phosphate in the intracellular. Formate:tetrahydrofolate ligase (ADP-forming) (EC 3.5.4.9, 6.3.4.3), encoded by CRES_0979 or CRES_0271 or CRES_1682 or CRES_1683 or MetaCyc_GIVW_1003_MONOMER.
- H2O + cis-aconitate(3-) ⇌ citrate in the intracellular. citrate hydro-lyase (cis-aconitate-forming) (EC 4.2.1.3, 4.2.1.4), encoded by CRES_1051 or MetaCyc_GIVW_1077_MONOMER.
- CoA + citrate + ATP ⇌ acetyl-CoA(4-) + oxaloacetate + ADP + phosphate in the intracellular. acetyl-CoA:oxaloacetate C-acetyltransferase [(pro-S)-carboxymethyl-forming, ADP-phosphorylating] (EC 2.3.3.8, 4.1.3.6), encoded by CRES_0336 or CRES_1676.
- CoA + acetoacetyl-CoA(4-) ⇌ 2 acetyl-CoA(4-) in the intracellular. Acetyl-CoA:acetyl-CoA C-acetyltransferase (EC 2.3.1.16, 2.3.1.9), encoded by CRES_0563 or CRES_0919 or CRES_1674.
- CoA + acetyl phosphate(2-) ⇌ acetyl-CoA(4-) + phosphate in the intracellular. acetyl-CoA:phosphate acetyltransferase (EC 2.3.1.8), encoded by CRES_0148 or MetaCyc_GIVW_159_MONOMER.
- H(+) + malonyl-CoA(5-) + ADP + phosphate ⇌ acetyl-CoA(4-) + ATP + bicarbonate in the intracellular. Acetyl-CoA:carbon-dioxide ligase (ADP-forming) (EC 6.4.1.2), encoded by CRES_0734 or CRES_1679 or CRES_1759.
- H(+) + (S)-methylmalonyl-CoA(5-) + ADP + phosphate ⇌ ATP + bicarbonate + propionyl-CoA(4-) in the intracellular. Propanoyl-CoA:carbon-dioxide ligase (ADP-forming) (EC 6.4.1.3), encoded by CRES_1752.
- H(+) + CO(2) + reduced ferredoxin + acetyl-CoA(4-) ⇌ CoA + oxidized ferredoxin + pyruvate in the intracellular. pyruvate:ferredoxin 2-oxidoreductase (CoA-acetylating) (EC 1.2.7.-, 1.2.7.1), encoded by CRES_0711 or CRES_1982.
- 2 H(+) + CO(2) + 2 reduced ferredoxin + succinyl-CoA(5-) ⇌ CoA + 2 oxidized ferredoxin + 2-oxoglutarate in the intracellular. 2-oxoglutarate:ferredoxin oxidoreductase (decarboxylating) (EC 1.2.7.3), encoded by CRES_0746 or CRES_1982.
- H2O + pyruvate + ATP ⇌ 2 H(+) + AMP + phosphoenolpyruvate + phosphate in the intracellular. ATP:pyruvate,water phosphotransferase (EC 2.7.9.2), encoded by CRES_0844.
- H(+) + oxaloacetate + phosphate ⇌ CO(2) + H2O + phosphoenolpyruvate in the intracellular. phosphate:oxaloacetate carboxy-lyase (adding phosphate;phosphoenolpyruvate-forming) (EC 4.1.1.31), encoded by CRES_0553.
- H2O + acryloyl-CoA(4-) ⇌ 3-hydroxypropanoyl-CoA(4-) in the intracellular. 3-Hydroxypropionyl-CoA hydro-lyase (EC 4.2.1.116, 4.2.1.17), encoded by CRES_0096 or CRES_0343 or CRES_0562.
- acetyl phosphate(2-) + ADP ⇌ acetate + ATP in the intracellular. ATP:acetate phosphotransferase (EC 2.7.2.1, 2.7.2.15), encoded by CRES_0149 or MetaCyc_GIVW_160_MONOMER.